One subsystem of 2702.507 (emmamglass/bacterialvaginosis_interactions), a genome-scale metabolic model of Gardnerella vaginalis: 5 reactions and 4 genes.
The model file names no subsystems; reactions are grouped by the subsystem or pathway that their identifiers have in BiGG, VMH, KEGG or MetaCyc, so a group may be only a fragment of its pathway.
Identifiers like clt:CM240_0372 are KEGG genes, often of other species, which seem to stand in for this genome's matching genes.

reaction | equation | compartment | EC | gene rule | PMID
5-amino-6-(5-phosphoribitylamino)uracil phosphatase | 5-Amino-6--5-phosphoribitylaminouracil + H2O -> 4--1-D-Ribitylamino-5-aminouracil + Phosphate | cytosol | 3.1.3.-, 3.1.3.104 | clt:CM240_0372 | -
FAD nucleotidohydrolase | FAD + H2O -> FMN + AMP + 2 H+ | cytosol | 3.6.1.18, 3.6.1.9 | - | -
ATP:riboflavin 5'-phosphotransferase | Riboflavin + ATP <-> FMN + ADP | cytosol | 2.7.1.26 | gvg:HMPREF0421_20346 or pra:PALO_10240 or sbr:SY1_23010 | -
ATP:FMN adenylyltransferase | ATP + FMN -> FAD + PPi | cytosol | 2.7.7.2 | gvg:HMPREF0421_20346 or sbr:SY1_23010 | -
Fmn Hydrolase | H2O + FMN -> Phosphate + H+ + Riboflavin | cytosol | 3.1.3.-, 3.1.3.102, 3.1.3.2 | pra:PALO_10240 | -

Genes: gvg:HMPREF0421_20346, pra:PALO_10240, sbr:SY1_23010, clt:CM240_0372

Subsystem: Riboflavin metabolism